Folate Metabolism in an organism or community that the file does not name
Subsystem of Skeletal Muscle ['T1(81375)'] (ACabbia/tissueModels-distance), a genome-scale metabolic model of an organism or community that the file does not name. It holds 14 reactions and 17 genes.
The model file names no subsystems; reactions are grouped by the subsystem or pathway that their identifiers have in BiGG, VMH, KEGG or MetaCyc, so a group may be only a fragment of its pathway.

- (6R)-5,10-methylenetetrahydrofolate(2-) + NAD(1-) <=> (6R)-5,10-methenyltetrahydrofolate + NADH(2-) in the mitochondrion. methylenetetrahydrofolate dehydrogenase (NAD), mitochondrial (EC 1.5.1.15), encoded by HGNC:7434.
- H2O + (6R)-5,10-methenyltetrahydrofolate <=> 10-formyltetrahydrofolate(2-) + H+ in the mitochondrion. methenyltetrahydrifikate cyclohydrolase, mitochondrial (EC 1.5.1.15, 3.5.4.9), encoded by HGNC:21055 or HGNC:7434.
- (6R)-5,10-methylenetetrahydrofolate(2-) + NADP(3-) <=> (6R)-5,10-methenyltetrahydrofolate + NADPH(4-) in the mitochondrion. methylenetetrahydrofolate dehydrogenase (NADP), mitochondrial (EC 1.5.1.5), encoded by HGNC:21055 or HGNC:7432 or HGNC:7434.
- folic acid + NADPH(4-) => dihydrofolate(2-) + NADP(3-) in the cytoplasm. folate reductase (EC 1.5.1.3), encoded by HGNC:2861.
- dihydrofolate(2-) + H+ + NADH(2-) => NAD(1-) + (6S)-5,6,7,8-tetrahydrofolate(2-) in the cytoplasm. 5,6,7,8-Tetrahydrofolate:NAD+ oxidoreductase One carbon pool by folate EC:1.5.1.3, encoded by HGNC:2861.
- glycolaldehyde + H2O + NAD(1-) => glycolate + 2 H+ + NADH(2-) in the cytoplasm. Glycolaldehyde dehydrogenase (EC 1.2.1.21), encoded by HGNC:15472 or HGNC:402 or HGNC:403 or HGNC:405 or HGNC:409 or HGNC:410 or HGNC:411 or HGNC:412 or HGNC:877.
- (6R)-5,10-methylenetetrahydrofolate(2-) + NAD(1-) <=> (6R)-5,10-methenyltetrahydrofolate + NADH(2-) in the cytoplasm. methylenetetrahydrofolate dehydrogenase (NAD) (EC 1.5.1.15), encoded by HGNC:31865 or HGNC:7434.
- H2O + (6R)-5,10-methenyltetrahydrofolate <=> 10-formyltetrahydrofolate(2-) + H+ in the cytoplasm. methenyltetrahydrofolate cyclohydrolase (EC 1.5.1.15, 3.5.4.9), encoded by HGNC:7432.
- 10-formyltetrahydrofolate(2-) + H2O + NADP(3-) => CO2 + H+ + NADPH(4-) + (6S)-5,6,7,8-tetrahydrofolate(2-) in the cytoplasm. formyltetrahydrofolate dehydrogenase (EC 1.5.1.6), encoded by HGNC:26777 or HGNC:3978.
- (6R)-5,10-methylenetetrahydrofolate(2-) + NADP(3-) <=> (6R)-5,10-methenyltetrahydrofolate + NADPH(4-) in the cytoplasm. methylenetetrahydrofolate dehydrogenase (NADP) (EC 1.5.1.5), encoded by HGNC:7432 or HGNC:7436.
- 2 H+ + (6R)-5,10-methylenetetrahydrofolate(2-) + NADPH(4-) => 5-methyltetrahydrofolate(2-) + NADP(3-) in the cytoplasm. 5,10-methylenetetrahydrofolatereductase (NADPH) (EC 1.5.1.20), encoded by HGNC:7436.
- 5-methyltetrahydrofolate(2-) + NAD(1-) <=> 2 H+ + (6R)-5,10-methylenetetrahydrofolate(2-) + NADH(2-) in the cytoplasm. 5-methyltetrahydrofolate:NAD+ oxidoreductase One carbon pool by folate / Methane metabolism EC:1.5.1.20, encoded by HGNC:7436.
- dihydrofolate(2-) + NAD(1-) <=> folic acid + NADH(2-) in the cytoplasm. Dihydrofolate:NAD+ oxidoreductase Folate biosynthesis EC:1.5.1.3, encoded by HGNC:2861.
- ATP(4-) + formate + (6S)-5,6,7,8-tetrahydrofolate(2-) => 10-formyltetrahydrofolate(2-) + ADP(3-) + phosphate in the cytoplasm. Formate-tetrahydrofolate ligase, encoded by HGNC:7432.